gluconeogenesis III in an organism that the file does not name
Subsystem of Published model iOG654, a genome-scale metabolic model of an organism that the file does not name. It holds 1 reaction.
The model file names no subsystems; reactions are grouped by the subsystem or pathway that their identifiers have in BiGG, VMH, KEGG or MetaCyc, so a group may be only a fragment of its pathway.

- H2O + alpha-D-Glucose 6-phosphate => Orthophosphate + D-Glucose in the intracellular. D-Glucose-6-phosphate phosphohydrolase, no gene assigned.